AGORA 1.03 Clostridium botulinum A str. Hall, a genome-scale metabolic model of Clostridium botulinum A str. Hall: subsystems with one or two reactions

Aminobenzoate degradation
1. 4 hydroxybenzoate carboxy lyase phenol forming (4HBZCL)
   4-hydroxybenzoate + proton ⇌ carbon dioxide + Phenol  (cytosol)
   Genes: g.1489.peg.588 or g.1489.peg.918 or g.1489.peg.1003

Glutathione metabolism
1. Alanyl Aminopeptidase (Cys-Gly) (AMPTASECG), EC 3.4.11.1, 3.4.11.2, 3.4.11.23
   L-cysteinylglycine + Water → L-cysteine + Glycine  (cytosol)
   Genes: ((g.1489.peg.2173 or g.1489.peg.2827)) or ((g.1489.peg.2886 or g.1489.peg.1715)) or ((g.1489.peg.836 or g.1489.peg.1924 or g.1489.peg.1040)) or ((g.1489.peg.2027))

Benzoate degradation
1. 1,2-dihydrodihydroxybenzoate dehydrogenase (BZDIOLDH), EC 1.3.1.25
   cis-1,2-dihydroxycyclohexa-3,5-diene-1-carboxylate + Nicotinamide adenine dinucleotide → Catechol + carbon dioxide + proton + Nicotinamide adenine dinucleotide - reduced  (cytosol)
   Genes: g.1489.peg.347
2. 4-carboxymuconolactone decarboxylase (CMLDC), EC 4.1.1.44
   2-Carboxy-2,5-dihydro-5-oxofuran-2-acetate + proton → 5-Oxo-4,5-dihydrofuran-2-acetate + carbon dioxide  (cytosol)
   Genes: g.1489.peg.924

Others
1. Choline-TMA lyase (CHOLTMAL)
   Choline → acetaldehyde + trimethylamine  (cytosol)
2. Peptide-methionine thioredoxin-disulfide S-oxidoreductase (TRDOXOX)
   Water + Peptide-L-methionine + Oxidized thioredoxin ⇌ Peptide-L-methionine (R)-S-oxide + Reduced thioredoxin  (cytosol)
   Genes: g.1489.peg.1389

Inositol phosphate metabolism
1. D-2,3-Dikety 4-deoxy-epi-inisitol dehydratase (DKDID2)
   D-2,3-Diketo 4-deoxy-epi-inositol + Water → 5-Deoxy glucuronic acid + proton  (cytosol)
   Genes: g.1489.peg.3313
2. inositol 2 dehydrogenase (INS2D), EC 1.1.1.18
   myo-inositol + Nicotinamide adenine dinucleotide → 2-Inosose + proton + Nicotinamide adenine dinucleotide - reduced  (cytosol)
   Genes: g.1489.peg.2225

Nucleotide sugar metabolism
1. Glucose-1-Phosphate Thymidylyltransferase (G1PTT), EC 2.7.7.24
   dTTP + D-Glucose 1-phosphate + proton → dTDP-glucose(2-) + Diphosphate  (cytosol)
   Genes: g.1489.peg.1540
2. DTDPglucose 4, 6-Dehydratase (TDPGDH), EC 4.2.1.46
   dTDP-glucose(2-) → dTDP-4-dehydro-6-deoxy-alpha-D-glucose(2-) + Water  (cytosol)
   Genes: g.1489.peg.1792

Ascorbate and aldarate metabolism
1. galactarate dehydratase (GALCTD), EC 4.2.1.42
   D-Galactarate → 5-Dehydro-4-deoxy-D-glucarate + Water  (cytosol)
   Genes: g.1489.peg.1792

tRNA Charging
1. glutamyl-tRNA reductase (GLUTRR), EC 1.2.1.70
   L-Glutamyl-tRNA(Glu) + proton + Nicotinamide adenine dinucleotide phosphate - reduced → L-Glutamate 1-semialdehyde + Nicotinamide adenine dinucleotide phosphate + tRNA (Glu)  (cytosol)
2. Glutamyl-tRNA synthetase (GLUTRS), EC 6.1.1, 6.1.1.17, 6.1.1.24
   ATP + L-glutamate(1-) + tRNA (Glu) → AMP + L-Glutamyl-tRNA(Glu) + Diphosphate  (cytosol)
   Genes: g.1489.peg.887

Biosynthesis of siderophore group nonribosomal peptides
1. isochorismatase (ICHORT), EC 3.3.2.1
   Water + Isochorismate → 2,3-Dihydro-2,3-dihydroxybenzoate + pyruvate  (cytosol)
   Genes: g.1489.peg.157 or g.1489.peg.3279
2. Isochorismate pyruvate-lyase (salicylate-forming) (SALCS2)
   Isochorismate → pyruvate + Salicylic acid, o-Hydroxybenzoic acid  (cytosol)
   Genes: g.1489.peg.1015

Lipopolysaccharide biosynthesis
1. 3-deoxy-manno-octulosonate cytidylyltransferase (KDOCT2), EC 2.7.7.38
   CTP + 3-Deoxy-D-manno-2-octulosonate → CMP-3-deoxy-D-manno-octulosonate + Diphosphate  (cytosol)
   Genes: g.1489.peg.1211

Taurine and hypotaurine metabolism
1. 3-Sulfoalanine Carboxy-Lyase (LCYSTCBOXL), EC 4.1.1.15, 4.1.1.29
   L-cysteate(1-) + proton → carbon dioxide + Taurine  (cytosol)
   Genes: g.1489.peg.2162

O-Glycan degradation
1. Sialidase, Cytosol (Neu2) (NEU23)
   GT1b + Water → N-acetylneuraminate + GD1b  (cytosol)
   Genes: g.1489.peg.1306

Nitrogen metabolism
1. Nitrate reductase (Menaquinol-8) (NO3R2)
   2 proton [cytosol] + Menaquinol 8 [cytosol] + Nitrate [cytosol] → Water [cytosol] + 2 proton [extracellular space] + Menaquinone 8 [cytosol] + Nitrite [cytosol]
   Genes: g.1489.peg.190

Naphthalene degradation
1. Spore photoproduct lyase (EC 4.1.99.-) (NP2MSUCCS)
   2-Methylnaphthalene + Fumarate → Naphthyl-2-methyl-succinic acid  (cytosol)
   Genes: g.1489.peg.1015

Oxidative phosphorylation
1. Inorganic Diphosphatase (PPA), EC 3.6.1.1
   Water + Diphosphate → proton + 2 hydrogenphosphate  (cytosol)
   Genes: g.1489.peg.1233

Miscellaneous
1. Inorganic Triphosphatase (PPA2), EC 3.6.1.25
   Water + triphosphate(5-) → proton + hydrogenphosphate + Diphosphate  (cytosol)

Vitamin A metabolism
1. Retinol Dehydrogenase (All-Trans) (RDH1), EC 1.1.1.1, 1.1.1.105
   Nicotinamide adenine dinucleotide + All-trans-Retinol ⇌ proton + Nicotinamide adenine dinucleotide - reduced + All-trans-Retinal  (cytosol)
   Genes: g.1489.peg.2253 or g.1489.peg.1632

Lipoate metabolism
1. RE1944 (RE1944C), EC 2.7.7.63, 6.3.1.20
   ATP + Lipoate ⇌ lipoyl-AMP(1-) + Diphosphate  (cytosol)
   Genes: g.1489.peg.3452 or g.1489.peg.581

Carbon fixation in photosynthetic organisms
1. Sedoheptulose 1,7-bisphosphate 1-phosphohydrolase (S17BPH)
   Water + Sedoheptulose 1,7-bisphosphate → hydrogenphosphate + Sedoheptulose 7-phosphate  (cytosol)
   Genes: g.1489.peg.1769

ROS detoxification
1. Superoxide Dismutase (SPODM), EC 1.15.1.1
   2 proton + 2 superoxide → Hydrogen peroxide + O2  (cytosol)
   Genes: ((g.1489.peg.1291)) or ((g.1489.peg.2397)) or ((g.1489.peg.2397))
2. hydrogen peroxide reductase (thioredoxin) (THIORDXi), EC 1.11.1.15, 1.11.1.16
   Hydrogen peroxide + Reduced thioredoxin → 2 Water + Oxidized thioredoxin  (cytosol)
   Genes: g.1489.peg.192 or g.1489.peg.22 or g.1489.peg.2196 or g.1489.peg.707

Unassigned
1. D-Glyceraldehyde:NAD+ Oxidoreductase Ec:1.2.1.3 (r0392)
   D-Glyceraldehyde + Water + Nicotinamide adenine dinucleotide ⇌ D-glycerate + 2 proton + Nicotinamide adenine dinucleotide - reduced  (cytosol)
   Genes: g.1489.peg.809
2. ATP:(R)-Glycerate 3-Phosphotransferase Ec:2.7.1.31 (r0339)
   ATP + D-glycerate → 3-Phospho-D-glycerate + ADP + proton  (cytosol)
   Genes: ((g.1489.peg.1009)) or ((g.1489.peg.183))

Bile acid synthesis
1. Alcohol Dehydrogenase Bile Acid Biosynthesis (r0739)
   Nicotinamide adenine dinucleotide + 5beta-cholestane-3alpha,7alpha,26-triol ⇌ proton + Nicotinamide adenine dinucleotide - reduced + 3alpha,7alpha-dihydroxy-5beta-cholestan-26-al  (cytosol)
   Genes: g.1489.peg.1632 or g.1489.peg.2253